One subsystem of 245018.3 (emmamglass/ProbioticsAndWomensHealth), a genome-scale metabolic model of Anaerostipes hadrus: 3 reactions and 6 genes.
The model file names no subsystems; reactions are grouped by the subsystem or pathway that their identifiers have in BiGG, VMH, KEGG or MetaCyc, so a group may be only a fragment of its pathway.
Identifiers like bprl:CL2_22290 are KEGG genes, often of other species, which seem to stand in for this genome's matching genes.

1. L-3-Aminobutyryl-CoA ammonia-lyase, EC 4.3.1.14
   L-3-Aminobutyryl-CoA => NH3 + Crotonyl-CoA  (cytosol)
   Genes: bprl:CL2_22290 or bprl:CL2_22190 or bprl:CL2_22180

2. Crotonyl-Coa Reductase (Nad+), EC 1.3.1.44, 1.3.8.1
   NAD + Butyryl-CoA <=> NADH + H+ + Crotonyl-CoA  (cytosol)
   Genes: bprl:CL2_10840

3. Butanoyl-CoA:acetoacetate CoA-transferase, EC 2.8.3.9
   Acetoacetate + Butyryl-CoA <=> Butyrate + Acetoacetyl-CoA  (cytosol)
   Genes: bprl:CL2_15490 or meg:DKB62_06935

Genes: bprl:CL2_22290, bprl:CL2_22190, bprl:CL2_22180, bprl:CL2_15490, meg:DKB62_06935, bprl:CL2_10840

Subsystem: Lysine degradation